One subsystem of GCA_036503815.1 (dienerlab/2026_strain_course), a genome-scale metabolic model of an organism or community that the file does not name: 47 reactions and 19 genes.

reaction | equation | compartment | EC | gene rule | PMID
Ethanol:NAD+ oxidoreductase | NAD + Ethanol <-> H+ + NADH + Acetaldehyde | cytosol | 1.1.1.1 | AP027764_1_130 or AP027764_1_1364 or AP027764_1_2397 or AP027764_1_2605 or AP027764_1_3455 or AP027764_1_988 | -
Acetaldehyde:NAD+ oxidoreductase | H2O + NAD + Acetaldehyde -> 2 H+ + NADH + Acetate | cytosol | 1.2.1.3 | AP027764_1_1132 or AP027764_1_131 or AP027764_1_2346 or AP027764_1_2454 or AP027764_1_2478 or AP027764_1_2542 or AP027764_1_2605 or AP027764_1_3505 | -
Acetaldehyde:NADP+ oxidoreductase | H2O + NADP + Acetaldehyde -> 2 H+ + NADPH + Acetate | cytosol | 1.2.1.4 | AP027764_1_1132 or AP027764_1_131 or AP027764_1_2346 or AP027764_1_2454 or AP027764_1_2478 or AP027764_1_2542 or AP027764_1_3505 | -
3-aminopropanal:NAD+ oxidoreductase | 2 H+ + NADH + beta-Alanine <-> H2O + NAD + 3-Aminopropanal | cytosol | 1.2.1.3 | AP027764_1_1132 or AP027764_1_131 or AP027764_1_2346 or AP027764_1_2454 or AP027764_1_2478 or AP027764_1_2542 or AP027764_1_2605 or AP027764_1_3505 | -
Glycerol:NAD+ oxidoreductase | NAD + Glycerol <-> H+ + NADH + D-Glyceraldehyde | cytosol | 1.1.1.1 | AP027764_1_130 or AP027764_1_1364 or AP027764_1_2096 or AP027764_1_2397 or AP027764_1_2605 or AP027764_1_3393 or AP027764_1_3455 or AP027764_1_3513 or AP027764_1_3613 or AP027764_1_744 or AP027764_1_753 or AP027764_1_988 | -
Retinol:NAD+ oxidoreductase | NAD + Retinol <-> H+ + NADH + Retinal | cytosol | 1.1.1.1 | AP027764_1_130 or AP027764_1_1364 or AP027764_1_2397 or AP027764_1_2605 or AP027764_1_3455 or AP027764_1_988 | -
(R)-Mevalonate:NAD+ oxidoreductase | NADH + Mevaldate -> NAD + Mevalonic acid | cytosol | 1.1.1.1 | AP027764_1_130 or AP027764_1_1364 or AP027764_1_2397 or AP027764_1_2605 or AP027764_1_3455 or AP027764_1_988 | -
Propane-1,3-diol:NAD+ 1-oxidoreductase | H+ + NADH + Propanal <-> NAD + Optal | cytosol | 1.1.1.1 | AP027764_1_130 or AP027764_1_1364 or AP027764_1_2397 or AP027764_1_2605 or AP027764_1_3455 or AP027764_1_988 | -
Phenylethylalcohol:NAD+ oxidoreductase | NAD + 2-phenylethanol <-> H+ + NADH + alpha-Tolualdehyde | cytosol | 1.1.1.1 | AP027764_1_130 or AP027764_1_1364 or AP027764_1_2397 or AP027764_1_2605 or AP027764_1_3455 or AP027764_1_988 | -
Phenylacetaldehyde:NAD+ oxidoreductase | H2O + NAD + alpha-Tolualdehyde <-> H+ + NADH + PACT | cytosol | 1.2.1.5 | AP027764_1_1132 or AP027764_1_131 or AP027764_1_2346 or AP027764_1_2454 or AP027764_1_2478 or AP027764_1_2542 or AP027764_1_3505 | -
Aldehyde:NADP+ oxidoreductase | H2O + NADP + alpha-Tolualdehyde <-> H+ + NADPH + PACT | cytosol | 1.2.1.5 | AP027764_1_1132 or AP027764_1_131 or AP027764_1_2346 or AP027764_1_2454 or AP027764_1_2478 or AP027764_1_2542 or AP027764_1_3505 | -
3,4-Dihydroxyphenylacetaldehyde:NAD+ oxidoreductase | H2O + NAD + Protocatechuatealdehyde <-> 2 H+ + NADH + Homoprotocatechuate | cytosol | 1.2.1.3 | AP027764_1_1132 or AP027764_1_131 or AP027764_1_2346 or AP027764_1_2454 or AP027764_1_2478 or AP027764_1_2542 or AP027764_1_2605 or AP027764_1_3505 | -
3,4-Dihydroxyphenylacetaldehyde:NADP+ oxidoreductase | H2O + NADP + Protocatechuatealdehyde <-> 2 H+ + NADPH + Homoprotocatechuate | cytosol | 1.2.1.5 | AP027764_1_1132 or AP027764_1_131 or AP027764_1_2346 or AP027764_1_2454 or AP027764_1_2478 or AP027764_1_2542 or AP027764_1_3505 | -
4-Hydroxyphenylethanol:NAD+ oxidoreductase | NAD + Tyrosol <-> H+ + NADH + 4-Hydroxyphenylacetaldehyde | cytosol | 1.1.1.1 | AP027764_1_130 or AP027764_1_1364 or AP027764_1_2397 or AP027764_1_2605 or AP027764_1_3455 or AP027764_1_988 | -
4-Hydroxyphenylacetaldehyde:NAD+ oxidoreductase | H2O + NAD + 4-Hydroxyphenylacetaldehyde <-> 2 H+ + NADH + 4-Hydroxyphenylacetate | cytosol | 1.2.1.5 | AP027764_1_1132 or AP027764_1_2346 or AP027764_1_2454 or AP027764_1_2478 or AP027764_1_2542 or AP027764_1_3505 | -
4-Hydroxyphenylacetaldehyde:NADP+ oxidoreductase | H2O + NADP + 4-Hydroxyphenylacetaldehyde <-> 2 H+ + NADPH + 4-Hydroxyphenylacetate | cytosol | 1.2.1.5 | AP027764_1_1132 or AP027764_1_131 or AP027764_1_2346 or AP027764_1_2454 or AP027764_1_2478 or AP027764_1_2542 or AP027764_1_3505 | -
rxn03282 | NAD + 5beta-Cholestane-3alpha,7alpha,26-triol <-> H+ + NADH + 3alpha,7alpha-Dihydroxy-5beta-cholestan-26-al | cytosol | 1.1.1.1 | AP027764_1_130 or AP027764_1_1364 or AP027764_1_2397 or AP027764_1_2605 or AP027764_1_3455 or AP027764_1_988 | -
3,4-Dihydroxyphenylethyleneglycol:NAD+ oxidoreductase | NAD + 3,4-Dihydroxyphenylethyleneglycol <-> H+ + NADH + 3,4-Dihydroxymandelaldehyde | cytosol | 1.1.1.1 | AP027764_1_130 or AP027764_1_1364 or AP027764_1_2397 or AP027764_1_2605 or AP027764_1_3455 or AP027764_1_988 | -
3,4-Dihydroxymandelaldehyde:NAD+ oxidoreductase | H2O + NAD + 3,4-Dihydroxymandelaldehyde <-> 2 H+ + NADH + Dihydroxymandelic acid | cytosol | 1.2.1.3 | AP027764_1_1132 or AP027764_1_131 or AP027764_1_2346 or AP027764_1_2454 or AP027764_1_2478 or AP027764_1_2542 or AP027764_1_2605 or AP027764_1_3505 | -
3,4-Dihydroxymandelaldehyde:NADP+ oxidoreductase | H2O + NADP + 3,4-Dihydroxymandelaldehyde <-> 2 H+ + NADPH + Dihydroxymandelic acid | cytosol | 1.2.1.5 | AP027764_1_1132 or AP027764_1_131 or AP027764_1_2346 or AP027764_1_2454 or AP027764_1_2478 or AP027764_1_2542 or AP027764_1_3505 | -
3-Methoxy-4-hydroxyphenylacetaldehyde:NAD+ oxidoreductase | H2O + NAD + 3-Methoxy-4-hydroxyphenylacetaldehyde <-> 2 H+ + NADH + Homovanillate | cytosol | 1.2.1.5 | AP027764_1_1132 or AP027764_1_131 or AP027764_1_2346 or AP027764_1_2454 or AP027764_1_2478 or AP027764_1_2542 or AP027764_1_3505 | -
3-Methoxy-4-hydroxyphenylacetaldehyde:NADP+ oxidoreductase | H2O + NADP + 3-Methoxy-4-hydroxyphenylacetaldehyde <-> 2 H+ + NADPH + Homovanillate | cytosol | 1.2.1.5 | AP027764_1_1132 or AP027764_1_131 or AP027764_1_2346 or AP027764_1_2454 or AP027764_1_2478 or AP027764_1_2542 or AP027764_1_3505 | -
3-Methoxy-4-hydroxyphenylglycolaldehyde:NAD+ oxidoreductase | H2O + NAD + 3-Methoxy-4-hydroxyphenylglycolaldehyde <-> 2 H+ + NADH + Vanillylmandelic acid | cytosol | 1.2.1.3 | AP027764_1_1132 or AP027764_1_131 or AP027764_1_2346 or AP027764_1_2454 or AP027764_1_2478 or AP027764_1_2542 or AP027764_1_2605 or AP027764_1_3505 | -
3-Methoxy-4-hydroxyphenylglycolaldehyde:NADP+ oxidoreductase | H2O + NADP + 3-Methoxy-4-hydroxyphenylglycolaldehyde <-> 2 H+ + NADPH + Vanillylmandelic acid | cytosol | 1.2.1.5 | AP027764_1_1132 or AP027764_1_131 or AP027764_1_2346 or AP027764_1_2454 or AP027764_1_2478 or AP027764_1_2542 or AP027764_1_3505 | -
3-Methylimidazole acetaldehyde:NAD+ oxidoreductase | H2O + NAD + Methylimidazoleacetaldehyde <-> 2 H+ + NADH + Methylimidazoleacetate | cytosol | 1.2.1.5 | AP027764_1_1132 or AP027764_1_131 or AP027764_1_2346 or AP027764_1_2454 or AP027764_1_2478 or AP027764_1_2542 or AP027764_1_3505 | -
3-Methylbutanol:NAD(P) oxidoreductase | NAD + Isoamyl alcohol <-> H+ + NADH + 3-Methylbutanal | cytosol | 1.1.1.1 | AP027764_1_130 or AP027764_1_1364 or AP027764_1_2397 or AP027764_1_2605 or AP027764_1_3455 or AP027764_1_988 | -
1-hydroxymethylnaphthalene:NAD+ oxidoreductase | NAD + 1-Naphthalenemethanol <-> H+ + NADH + 1-Naphthaldehyde | cytosol | 1.1.1.1 | AP027764_1_130 or AP027764_1_1364 or AP027764_1_2397 or AP027764_1_2605 or AP027764_1_3455 or AP027764_1_988 | -
(2-naphthyl)methanol:NAD+ oxidoreductase | NAD + (2-Naphthyl)methanol <-> H+ + NADH + 2-Naphthaldehyde | cytosol | 1.1.1.1 | AP027764_1_130 or AP027764_1_1364 or AP027764_1_2397 or AP027764_1_2605 or AP027764_1_3455 or AP027764_1_988 | -
Chloral:NAD(P)+ oxidoreductase | NAD + Chloral hydrate -> 2 H+ + NADH + Trichloroacetate | cytosol | 1.2.1.5 | AP027764_1_1132 or AP027764_1_131 or AP027764_1_2346 or AP027764_1_2454 or AP027764_1_2478 or AP027764_1_2542 or AP027764_1_3505 | -
Trichloroethanol:NAD+ oxidoreductase | H+ + NADH + Chloral hydrate -> H2O + NAD + Trichloroethanol | cytosol | 1.1.1.1 | AP027764_1_130 or AP027764_1_1364 or AP027764_1_2397 or AP027764_1_2605 or AP027764_1_3455 or AP027764_1_988 | -
aldehyde dehydrogenase [NAD(P)+] | H2O + NAD + Butanal -> 2 H+ + NADH + Butyrate | cytosol | 1.2.1.5 | AP027764_1_1132 or AP027764_1_131 or AP027764_1_2346 or AP027764_1_2454 or AP027764_1_2478 or AP027764_1_2542 or AP027764_1_3505 | -
aldehyde dehydrogenase (indole-3-acetaldehyde, NADP), mitochondrial | H2O + NADP + Indoleacetaldehyde <-> 2 H+ + NADPH + Indoleacetate | cytosol | 1.2.1.5 | AP027764_1_1132 or AP027764_1_131 or AP027764_1_2346 or AP027764_1_2454 or AP027764_1_2478 or AP027764_1_2542 or AP027764_1_3505 | -
aldehyde dehydrogenase [NAD(P)+] | H2O + NAD + Decanal <-> 2 H+ + NADH + Decanoate | cytosol | 1.2.1.5 | AP027764_1_1132 or AP027764_1_131 or AP027764_1_2346 or AP027764_1_2454 or AP027764_1_2478 or AP027764_1_2542 or AP027764_1_3505 | -
aldehyde dehydrogenase [NAD(P)+] | H2O + NAD + Dodecanal <-> 2 H+ + NADH + ddca | cytosol | 1.2.1.5 | AP027764_1_1132 or AP027764_1_131 or AP027764_1_2346 or AP027764_1_2454 or AP027764_1_2478 or AP027764_1_2542 or AP027764_1_3505 | -
aldehyde dehydrogenase [NAD(P)+] | H2O + NAD + tetradecanal <-> 2 H+ + NADH + Myristic acid | cytosol | 1.2.1.5 | AP027764_1_1132 or AP027764_1_131 or AP027764_1_2346 or AP027764_1_2454 or AP027764_1_2478 or AP027764_1_2542 or AP027764_1_3505 | -
aldehyde dehydrogenase [NAD(P)+] | H2O + NAD + pentanal <-> 2 H+ + NADH + Valerate | cytosol | 1.2.1.5 | AP027764_1_1132 or AP027764_1_131 or AP027764_1_2346 or AP027764_1_2454 or AP027764_1_2478 or AP027764_1_2542 or AP027764_1_3505 | -
aldehyde dehydrogenase [NAD(P)+] | H2O + NAD + hexanal <-> 2 H+ + NADH + Hexanoate | cytosol | 1.2.1.5 | AP027764_1_1132 or AP027764_1_131 or AP027764_1_2346 or AP027764_1_2454 or AP027764_1_2478 or AP027764_1_2542 or AP027764_1_3505 | -
aldehyde dehydrogenase [NAD(P)+] | H2O + NAD + Heptanal <-> 2 H+ + NADH + HPA | cytosol | 1.2.1.5 | AP027764_1_1132 or AP027764_1_131 or AP027764_1_2346 or AP027764_1_2454 or AP027764_1_2478 or AP027764_1_2542 or AP027764_1_3505 | -
aldehyde dehydrogenase [NAD(P)+] | H2O + NAD + nonanal <-> 2 H+ + NADH + Nonanoate | cytosol | 1.2.1.5 | AP027764_1_1132 or AP027764_1_131 or AP027764_1_2346 or AP027764_1_2454 or AP027764_1_2478 or AP027764_1_2542 or AP027764_1_3505 | -
alcophosphamide:NAD+ oxidoreductase | H+ + NADH + Aldophosphamide <-> NAD + Alcophosphamide | cytosol | 1.1.1.1 | AP027764_1_130 or AP027764_1_1364 or AP027764_1_2397 or AP027764_1_2605 or AP027764_1_3455 or AP027764_1_988 | -
carboxyphosphamide:NAD+ oxidoreductase | H2O + NAD + Aldophosphamide <-> 2 H+ + NADH + Carboxyphosphamide | cytosol | 1.2.1.5 | AP027764_1_1132 or AP027764_1_131 or AP027764_1_2346 or AP027764_1_2454 or AP027764_1_2478 or AP027764_1_2542 or AP027764_1_3505 | -
carboxyphosphamide:NADP+ oxidoreductase | H2O + NADP + Aldophosphamide <-> 2 H+ + NADPH + Carboxyphosphamide | cytosol | 1.2.1.5 | AP027764_1_1132 or AP027764_1_131 or AP027764_1_2346 or AP027764_1_2454 or AP027764_1_2478 or AP027764_1_2542 or AP027764_1_3505 | -
2-phenyl-1,3-propanediol monocarbamate:NAD+ oxidoreductase | NAD + 2-Phenyl-1,3-propanediol monocarbamate <-> H+ + NADH + 3-Carbamoyl-2-phenylpropionaldehyde | cytosol | 1.1.1.1 | AP027764_1_130 or AP027764_1_1364 or AP027764_1_2397 or AP027764_1_2605 or AP027764_1_3455 or AP027764_1_988 | -
3-carbamoyl-2-phenylpropionaldehyde:NAD+ oxidoreductase | H2O + NAD + 3-Carbamoyl-2-phenylpropionaldehyde <-> 2 H+ + NADH + 3-Carbamoyl-2-phenylpropionic acid | cytosol | 1.2.1.5 | AP027764_1_1132 or AP027764_1_131 or AP027764_1_2346 or AP027764_1_2454 or AP027764_1_2478 or AP027764_1_2542 or AP027764_1_3505 | -
4-hydroxy-5-phenyltetrahydro-1,3-oxazin-2-one:NAD+ oxidoreductase | NAD + 4-Hydroxy-5-phenyltetrahydro-1,3-oxazin-2-one <-> H+ + NADH + 5-Phenyl-1,3-oxazinane-2,4-dione | cytosol | 1.1.1.1 | AP027764_1_130 or AP027764_1_1364 or AP027764_1_2397 or AP027764_1_2605 or AP027764_1_3455 or AP027764_1_988 | -
trans-3-Chloro-2-propene-1-ol:NAD+ oxidoreductase | NAD + trans-3-Chloro-2-propene-1-ol <-> H+ + NADH + 3-Chloroallyl aldehyde | cytosol | 1.1.1.1 | AP027764_1_130 or AP027764_1_1364 or AP027764_1_2397 or AP027764_1_2605 or AP027764_1_3455 or AP027764_1_988 | -
cis-3-Chloro-2-propene-1-ol:NAD+ oxidoreductase | NAD + cis-3-Chloro-2-propene-1-ol <-> H+ + NADH + cis-3-Chloroallyl aldehyde | cytosol | 1.1.1.1 | AP027764_1_130 or AP027764_1_1364 or AP027764_1_2397 or AP027764_1_2605 or AP027764_1_3455 or AP027764_1_988 | -

Subsystem: L-tryptophan degradation V (side chain pathway)